Pathway: Carbon metabolism - Isoptericola variabilis
KEGG pathway iva01200
Organism: Isoptericola variabilis (Prokaryotes > Bacteria > Actinomycetota > Isoptericola)
The steps and any description are KEGG's general ones. This genome's genes are matched to them by orthology.
Class: Pathway map

[Pentose phosphate pathway (Pentose phosphate cycle) (module M00004, complete in this genome)]
Step 1: beta-D-Glucose 6-phosphate => D-Glucono-1,5-lactone 6-phosphate. beta-D-Glucose 6-phosphate + NADP+ <=> D-Glucono-1,5-lactone 6-phosphate + NADPH + H+ (R02736, EC 1.1.1.363, 1.1.1.49). Catalysed by glucose-6-phosphate 1-dehydrogenase: Isova_1494. Alternatively: beta-D-Glucose 6-phosphate + NAD+ <=> D-Glucono-1,5-lactone 6-phosphate + NADH + H+ (R10907, EC 1.1.1.363). Catalysed by glucose-6-phosphate 1-dehydrogenase: Isova_1494.
Step 2: D-Glucono-1,5-lactone 6-phosphate => 6-Phospho-D-gluconate. D-Glucono-1,5-lactone 6-phosphate + H2O <=> 6-Phospho-D-gluconate (R02035, EC 3.1.1.31). Catalysed by 6-phosphogluconolactonase: Isova_1492.
Step 3: 6-Phospho-D-gluconate => D-Ribulose 5-phosphate. 6-Phospho-D-gluconate + NADP+ <=> D-Ribulose 5-phosphate + CO2 + NADPH + H+ (R01528, EC 1.1.1.44). Catalysed by 6-phosphogluconate dehydrogenase: Isova_0003, Isova_1756. Alternatively: 6-Phospho-D-gluconate + NAD+ <=> D-Ribulose 5-phosphate + CO2 + NADH + H+ (R10221, EC 1.1.1.343). Catalysed by 6-phosphogluconate dehydrogenase: Isova_0003, Isova_1756.
Step 4: D-Ribulose 5-phosphate <=> D-Xylulose 5-phosphate (R01529, EC 5.1.3.1). Catalysed by ribulose-phosphate 3-epimerase: Isova_1591.
Step 5: From the product of step 3: D-Ribulose 5-phosphate <=> D-Ribose 5-phosphate. D-Ribose 5-phosphate <=> D-Ribulose 5-phosphate (R01056, EC 5.3.1.6). Catalysed by ribose 5-phosphate isomerase B: Isova_1069.
Step 6: D-Ribose 5-phosphate + D-Xylulose 5-phosphate <=> Sedoheptulose 7-phosphate + D-Glyceraldehyde 3-phosphate. Sedoheptulose 7-phosphate + D-Glyceraldehyde 3-phosphate <=> D-Ribose 5-phosphate + D-Xylulose 5-phosphate (R01641, EC 2.2.1.1). Catalysed by transketolase: Isova_0247, Isova_0248, Isova_1496, Isova_1730, Isova_1731.
Step 7: Sedoheptulose 7-phosphate + D-Glyceraldehyde 3-phosphate <=> D-Erythrose 4-phosphate + D-Fructose 6-phosphate (R08575, EC 2.2.1.2). Catalysed by transaldolase: Isova_1495.
Step 8: D-Erythrose 4-phosphate + D-Xylulose 5-phosphate <=> D-Fructose 6-phosphate + D-Glyceraldehyde 3-phosphate. D-Fructose 6-phosphate + D-Glyceraldehyde 3-phosphate <=> D-Erythrose 4-phosphate + D-Xylulose 5-phosphate (R01067, EC 2.2.1.1). Catalysed by transketolase: Isova_0247, Isova_0248, Isova_1496, Isova_1730, Isova_1731.
Step 9: D-Fructose 6-phosphate <=> alpha-D-Glucose 6-phosphate. alpha-D-Glucose 6-phosphate <=> D-Fructose 6-phosphate (R13199, EC 5.3.1.9). Catalysed by glucose-6-phosphate isomerase: Isova_2819.
Step 10: alpha-D-Glucose 6-phosphate <=> beta-D-Glucose 6-phosphate (R02739, EC 5.3.1.9). Catalysed by glucose-6-phosphate isomerase: Isova_2819.

[Citrate cycle (TCA cycle, Krebs cycle) (module M00009, complete in this genome)]
Step 1: Acetyl-CoA + Oxaloacetate <=> Citrate. Citrate + CoA <=> Acetyl-CoA + H2O + Oxaloacetate (R00351, EC 2.3.3.1, 2.3.3.5). Catalysed by citrate synthase: Isova_0942; 2-methylcitrate synthase: Isova_2322.
Step 2: Citrate => Isocitrate. Citrate <=> cis-Aconitate + H2O (R01325, EC 4.2.1.3). Catalysed by aconitate hydratase: Isova_1774. Then: Isocitrate <=> cis-Aconitate + H2O (R01900, EC 4.2.1.3). Catalysed by aconitate hydratase: Isova_1774. Alternatively: Citrate <=> Isocitrate (R01324, EC 4.2.1.3). Catalysed by aconitate hydratase: Isova_1774.
Step 3: Isocitrate => 2-Oxoglutarate. Isocitrate + NADP+ <=> Oxalosuccinate + NADPH + H+ (R01899, EC 1.1.1.42). Catalysed by isocitrate dehydrogenase: Isova_0343. Then: Oxalosuccinate <=> 2-Oxoglutarate + CO2 (R00268, EC 1.1.1.42). Catalysed by isocitrate dehydrogenase: Isova_0343. Alternatively: Isocitrate + NADP+ <=> 2-Oxoglutarate + CO2 + NADPH + H+ (R00267, EC 1.1.1.42). Catalysed by isocitrate dehydrogenase: Isova_0343.
Step 4: 2-Oxoglutarate + Enzyme N6-(lipoyl)lysine => [Dihydrolipoyllysine-residue succinyltransferase] S-succinyldihydrolipoyllysine. 2-Oxoglutarate + Thiamin diphosphate <=> 3-Carboxy-1-hydroxypropyl-ThPP + CO2 (R00621, EC 1.2.4.2). Catalysed by multifunctional 2-oxoglutarate metabolism enzyme: Isova_2329. Then: 3-Carboxy-1-hydroxypropyl-ThPP + Enzyme N6-(lipoyl)lysine <=> [Dihydrolipoyllysine-residue succinyltransferase] S-succinyldihydrolipoyllysine + Thiamin diphosphate (R03316, EC 1.2.4.2). Catalysed by multifunctional 2-oxoglutarate metabolism enzyme: Isova_2329. Alternatively: 2-Oxoglutarate + Enzyme N6-(lipoyl)lysine <=> [Dihydrolipoyllysine-residue succinyltransferase] S-succinyldihydrolipoyllysine + CO2 (R01700, EC 1.2.4.2). Catalysed by multifunctional 2-oxoglutarate metabolism enzyme: Isova_2329.
Step 5: [Dihydrolipoyllysine-residue succinyltransferase] S-succinyldihydrolipoyllysine => Succinyl-CoA + Enzyme N6-(dihydrolipoyl)lysine. Succinyl-CoA + Enzyme N6-(dihydrolipoyl)lysine <=> CoA + [Dihydrolipoyllysine-residue succinyltransferase] S-succinyldihydrolipoyllysine (R02570, EC 2.3.1.61). Catalysed by multifunctional 2-oxoglutarate metabolism enzyme: Isova_2329.
Step 6: Enzyme N6-(dihydrolipoyl)lysine => Enzyme N6-(lipoyl)lysine. Enzyme N6-(dihydrolipoyl)lysine + NAD+ <=> Enzyme N6-(lipoyl)lysine + NADH + H+ (R07618, EC 1.8.1.4). Catalysed by dihydrolipoyl dehydrogenase: Isova_2133.
Step 7: Succinyl-CoA <=> Succinate. ATP + Succinate + CoA <=> ADP + Orthophosphate + Succinyl-CoA (R00405, EC 6.2.1.5). Catalysed by succinyl-CoA synthetase alpha subunit: Isova_0762; succinyl-CoA synthetase beta subunit: Isova_0761.
Step 8: Succinate <=> Fumarate. Quinone + Succinate <=> Hydroquinone + Fumarate (R02164, EC 1.3.5.1). Catalysed by succinate dehydrogenase flavoprotein subunit: Isova_0959, Isova_1686; succinate dehydrogenase iron-sulfur subunit: Isova_0958, Isova_1685; succinate dehydrogenase cytochrome b subunit: Isova_0961; succinate dehydrogenase membrane anchor subunit: Isova_0960.
Step 9: Fumarate <=> (S)-Malate. (S)-Malate <=> Fumarate + H2O (R01082, EC 4.2.1.2). Catalysed by fumarate hydratase, class II: Isova_0903.
Step 10: (S)-Malate => Oxaloacetate. (S)-Malate + NAD+ <=> Oxaloacetate + NADH + H+ (R00342, EC 1.1.1.37). Catalysed by malate dehydrogenase: Isova_0054, Isova_0771. Alternatively: (S)-Malate + Quinone <=> Oxaloacetate + Hydroquinone (R00361, EC 1.1.5.4). Catalysed by malate dehydrogenase (quinone): Isova_2021.

[Glycolysis, core module involving three-carbon compounds (module M00002, complete in this genome)]
Step 1: Glycerone phosphate <=> D-Glyceraldehyde 3-phosphate. D-Glyceraldehyde 3-phosphate <=> Glycerone phosphate (R01015, EC 5.3.1.1). Catalysed by triosephosphate isomerase (TIM): Isova_1489.
Step 2: D-Glyceraldehyde 3-phosphate <=> 3-Phospho-D-glyceroyl phosphate. D-Glyceraldehyde 3-phosphate + Orthophosphate + NAD+ <=> 3-Phospho-D-glyceroyl phosphate + NADH + H+ (R01061, EC 1.2.1.12). Catalysed by glyceraldehyde 3-phosphate dehydrogenase (phosphorylating): Isova_1487.
Step 3: 3-Phospho-D-glyceroyl phosphate <=> 3-Phospho-D-glycerate. ATP + 3-Phospho-D-glycerate <=> ADP + 3-Phospho-D-glyceroyl phosphate (R01512, EC 2.7.2.3). Catalysed by phosphoglycerate kinase: Isova_1488.
Step 4: 3-Phospho-D-glycerate <=> 2-Phospho-D-glycerate. 2-Phospho-D-glycerate <=> 3-Phospho-D-glycerate (R01518, EC 5.4.2.11). Catalysed by 2,3-bisphosphoglycerate-dependent phosphoglycerate mutase: Isova_2638.
Step 5: 2-Phospho-D-glycerate <=> Phosphoenolpyruvate. 2-Phospho-D-glycerate <=> Phosphoenolpyruvate + H2O (R00658, EC 4.2.1.11). Catalysed by enolase 1/2/3: Isova_2497.
Step 6: Phosphoenolpyruvate => Pyruvate. ATP + Pyruvate <=> ADP + Phosphoenolpyruvate (R00200, EC 2.7.1.40). Catalysed by pyruvate kinase: Isova_1466.

[Methylcitrate cycle (module M00982, complete in this genome)]
Step 1: Oxaloacetate + Propanoyl-CoA <=> 2-Methylcitrate. 2-Methylcitrate + CoA <=> Propanoyl-CoA + Oxaloacetate + H2O (R00931, EC 2.3.3.5). Catalysed by 2-methylcitrate synthase: Isova_2322.
Step 2: 2-Methylcitrate => 2-Methyl-trans-aconitate. Reaction R11263. No gene is listed for this step.
Step 3: 2-Methyl-trans-aconitate => (Z)-But-2-ene-1,2,3-tricarboxylate. Reaction R11264. No gene is listed for this step.
Alternative to steps 2-3: 2-Methylcitrate => (Z)-But-2-ene-1,2,3-tricarboxylate. 2-Methylcitrate <=> (Z)-But-2-ene-1,2,3-tricarboxylate + H2O (R04424, EC 4.2.1.79). Catalysed by 2-methylcitrate dehydratase: Isova_2320.
Step 4: (Z)-But-2-ene-1,2,3-tricarboxylate <=> (2S,3R)-3-Hydroxybutane-1,2,3-tricarboxylate. (2S,3R)-3-Hydroxybutane-1,2,3-tricarboxylate <=> (Z)-But-2-ene-1,2,3-tricarboxylate + H2O (R04425, EC 4.2.1.99). Catalysed by aconitate hydratase A / 2-methylisocitrate dehydratase: Isova_1774.
Step 5: (2S,3R)-3-Hydroxybutane-1,2,3-tricarboxylate <=> Succinate. (2S,3R)-3-Hydroxybutane-1,2,3-tricarboxylate <=> Pyruvate + Succinate (R00409, EC 4.1.3.30). Catalysed by isocitrate/methylisocitrate lyase: Isova_0887; methylisocitrate lyase: Isova_2321.
Step 6: Succinate <=> Fumarate. Reaction R02164 (Isova_0959, Isova_1686, Isova_0958, Isova_1685, Isova_0961, Isova_0960), as in step 8 of module M00009.
Step 7: Fumarate <=> (S)-Malate. Reaction R01082 (Isova_0903), as in step 9 of module M00009.
Step 8: (S)-Malate => Oxaloacetate. Reaction R00342 (Isova_0054, Isova_0771), as in step 10 of module M00009. Alternatively: Reaction R00361 (Isova_2021), as in step 10 of module M00009.

[Glyoxylate cycle (module M00012, complete in this genome)]
Step 1: Acetyl-CoA + Oxaloacetate <=> Citrate. Reaction R00351 (Isova_0942, Isova_2322), as in step 1 of module M00009.
Step 2: Citrate => cis-Aconitate. Reaction R01325 (Isova_1774), as in step 2 of module M00009.
Step 3: cis-Aconitate => Isocitrate. Reaction R01900 (Isova_1774), as in step 2 of module M00009.
Step 4: Isocitrate => Glyoxylate. Isocitrate <=> Succinate + Glyoxylate (R00479, EC 4.1.3.1). Catalysed by isocitrate/methylisocitrate lyase: Isova_0887.
Step 5: Acetyl-CoA + Glyoxylate <=> (S)-Malate. (S)-Malate + CoA <=> Acetyl-CoA + H2O + Glyoxylate (R00472, EC 2.3.3.9). Catalysed by malate synthase: Isova_0886.
Step 6: (S)-Malate <=> Oxaloacetate. Reaction R00342 (Isova_0054, Isova_0771), as in step 10 of module M00009.

[Glycine cleavage system (module M00621, complete in this genome)]
Step 1: Glycine + Lipoylprotein <=> [Protein]-S8-aminomethyldihydrolipoyllysine + CO2 (R03425, EC 1.4.4.2). Catalysed by glycine cleavage system P protein (glycine dehydrogenase): Isova_0055.
Step 2: [Protein]-S8-aminomethyldihydrolipoyllysine + Tetrahydrofolate <=> Dihydrolipoylprotein + 5,10-Methylenetetrahydrofolate + Ammonia (R04125, EC 2.1.2.10). Catalysed by glycine cleavage system T protein (aminomethyltransferase): Isova_0056.
Step 3: Dihydrolipoylprotein => Lipoylprotein. Dihydrolipoylprotein + NAD+ <=> Lipoylprotein + NADH + H+ (R03815, EC 1.8.1.4). Catalysed by dihydrolipoyl dehydrogenase: Isova_2133.
Step 4: From the substrate of step 2: Glycine + Tetrahydrofolate => Ammonia + 5,10-Methylenetetrahydrofolate. Glycine + Tetrahydrofolate + NAD+ <=> 5,10-Methylenetetrahydrofolate + Ammonia + CO2 + NADH + H+ (R01221, EC 1.4.1.27). Catalysed by glycine cleavage system P protein (glycine dehydrogenase): Isova_0055; dihydrolipoyl dehydrogenase: Isova_2133; glycine cleavage system T protein (aminomethyltransferase): Isova_0056; glycine cleavage system H protein: Isova_0057.

[Serine biosynthesis, glycerate-3P => serine (module M00020, complete in this genome)]
Step 1: 3-Phospho-D-glycerate => 3-Phosphonooxypyruvate. 3-Phospho-D-glycerate + NAD+ <=> 3-Phosphonooxypyruvate + NADH + H+ (R01513, EC 1.1.1.95). Catalysed by D-3-phosphoglycerate dehydrogenase / 2-oxoglutarate reductase: Isova_1267.
Step 2: 3-Phosphonooxypyruvate => O-Phospho-L-serine. O-Phospho-L-serine + 2-Oxoglutarate <=> 3-Phosphonooxypyruvate + L-Glutamate (R04173, EC 2.6.1.52). Catalysed by phosphoserine aminotransferase: Isova_2582.
Step 3: O-Phospho-L-serine => L-Serine. O-Phospho-L-serine + H2O <=> L-Serine + Orthophosphate (R00582, EC 3.1.3.3). Catalysed by phosphoserine phosphatase: Isova_1385.

[Cysteine biosynthesis, serine => cysteine (module M00021, complete in this genome)]
Step 1: L-Serine => O-Acetyl-L-serine. L-Serine + Acetyl-CoA <=> O-Acetyl-L-serine + CoA (R00586, EC 2.3.1.30). Catalysed by serine O-acetyltransferase: Isova_1081.
Step 2: O-Acetyl-L-serine + Hydrogen sulfide => L-Cysteine. O-Acetyl-L-serine + Hydrogen sulfide <=> L-Cysteine + Acetate (R00897, EC 2.5.1.47). Catalysed by cysteine synthase: Isova_1082.

[Phosphate acetyltransferase-acetate kinase pathway, acetyl-CoA => acetate (module M00579, complete in this genome)]
Step 1: Acetyl-CoA <=> Acetyl phosphate. Acetyl-CoA + Orthophosphate <=> CoA + Acetyl phosphate (R00230, EC 2.3.1.8). Catalysed by phosphate acetyltransferase: Isova_0729.
Step 2: Acetyl phosphate <=> Acetate. ATP + Acetate <=> ADP + Acetyl phosphate (R00315, EC 2.7.2.1). Catalysed by acetate kinase: Isova_0728.

[Glycolysis (Embden-Meyerhof pathway), glucose => pyruvate (module M00001, partly present)]
Step 1: alpha-D-Glucose => alpha-D-Glucose 6-phosphate. ATP + alpha-D-Glucose <=> ADP + alpha-D-Glucose 6-phosphate (R01786, EC 2.7.1.2). Catalysed by glucokinase: Isova_1817. Alternatively: Polyphosphate + alpha-D-Glucose <=> Polyphosphate + alpha-D-Glucose 6-phosphate (R02189, EC 2.7.1.63). Catalysed by polyphosphate glucokinase: Isova_0687, Isova_1870.
Step 2: alpha-D-Glucose 6-phosphate <=> D-Fructose 6-phosphate. Reaction R13199 (Isova_2819), as in step 9 of module M00004.
Step 3: D-Fructose 6-phosphate => D-Fructose 1,6-bisphosphate. Reaction R00756 or R05805. No gene is listed for this step.
Step 4: D-Fructose 1,6-bisphosphate <=> Glycerone phosphate + D-Glyceraldehyde 3-phosphate (R01068, EC 4.1.2.13). Catalysed by fructose-bisphosphate aldolase, class II: Isova_0308.
Step 5: Glycerone phosphate <=> D-Glyceraldehyde 3-phosphate. Reaction R01015 (Isova_1489), as in step 1 of module M00002.
Step 6: D-Glyceraldehyde 3-phosphate <=> 3-Phospho-D-glyceroyl phosphate. Reaction R01061 (Isova_1487), as in step 2 of module M00002.
Step 7: 3-Phospho-D-glyceroyl phosphate <=> 3-Phospho-D-glycerate. Reaction R01512 (Isova_1488), as in step 3 of module M00002.
Step 8: 3-Phospho-D-glycerate <=> 2-Phospho-D-glycerate. Reaction R01518 (Isova_2638), as in step 4 of module M00002.
Step 9: 2-Phospho-D-glycerate <=> Phosphoenolpyruvate. Reaction R00658 (Isova_2497), as in step 5 of module M00002.
Step 10: Phosphoenolpyruvate => Pyruvate. Reaction R00200 (Isova_1466), as in step 6 of module M00002.

[Semi-phosphorylative Entner-Doudoroff pathway, gluconate => glycerate-3P (module M00308, partly present)]
Step 1: D-Gluconic acid => 2-Dehydro-3-deoxy-D-gluconate. Reaction R01538. No gene is listed for this step.
Step 2: 2-Dehydro-3-deoxy-D-gluconate => 2-Dehydro-3-deoxy-6-phospho-D-gluconate. ATP + 2-Dehydro-3-deoxy-D-gluconate <=> ADP + 2-Dehydro-3-deoxy-6-phospho-D-gluconate (R01541, EC 2.7.1.45). Catalysed by 2-dehydro-3-deoxygluconokinase: Isova_0455.
Step 3: 2-Dehydro-3-deoxy-6-phospho-D-gluconate <=> D-Glyceraldehyde 3-phosphate + Pyruvate (R05605, EC 4.1.2.14). Catalysed by 2-dehydro-3-deoxyphosphogluconate aldolase / (4S)-4-hydroxy-2-oxoglutarate aldolase: Isova_0454.
Step 4: D-Glyceraldehyde 3-phosphate <=> 3-Phospho-D-glyceroyl phosphate. Reaction R01061 (Isova_1487), as in step 2 of module M00002.
Step 5: 3-Phospho-D-glyceroyl phosphate <=> 3-Phospho-D-glycerate. Reaction R01512 (Isova_1488), as in step 3 of module M00002.

[Further reactions]
Acetyl-CoA => Malonyl-CoA. ATP + Acetyl-CoA + HCO3- <=> ADP + Orthophosphate + Malonyl-CoA (R00742, EC 6.4.1.2). Catalysed by acetyl-CoA/propionyl-CoA/long-chain acyl-CoA carboxylase, biotin carboxylase, biotin carboxyl carrier protein: Isova_0982.
Propanoyl-CoA => (S)-Methylmalonyl-CoA. ATP + Propanoyl-CoA + HCO3- <=> ADP + Orthophosphate + (S)-Methylmalonyl-CoA (R01859, EC 6.4.1.3). Catalysed by acetyl-CoA/propionyl-CoA/long-chain acyl-CoA carboxylase, biotin carboxylase, biotin carboxyl carrier protein: Isova_0982; propionyl-CoA/long-chain acyl-CoA carboxylase carboxyl transferase subunit: Isova_0990.
Acetoacetyl-CoA <=> Acetyl-CoA. 2 Acetyl-CoA <=> CoA + Acetoacetyl-CoA (R00238, EC 2.3.1.9). Catalysed by acetyl-CoA C-acetyltransferase: Isova_0334, Isova_0892.
Phosphoenolpyruvate => Oxaloacetate. Orthophosphate + Oxaloacetate <=> H2O + Phosphoenolpyruvate + CO2 (R00345, EC 4.1.1.31). Catalysed by phosphoenolpyruvate carboxylase: Isova_2904.
D-Erythrose 4-phosphate + Glycerone phosphate => Sedoheptulose 1,7-bisphosphate. Sedoheptulose 1,7-bisphosphate <=> Glycerone phosphate + D-Erythrose 4-phosphate (R01829, EC 4.1.2.13). Catalysed by fructose-bisphosphate aldolase, class II: Isova_0308.
Hydrogen peroxide => Oxygen. 2 Hydrogen peroxide <=> Oxygen + 2 H2O (R00009, EC 1.11.1.6). Catalysed by catalase: Isova_1323.
Glycine => L-Serine. 5,10-Methylenetetrahydrofolate + Glycine + H2O <=> Tetrahydrofolate + L-Serine (R00945, EC 2.1.2.1). Catalysed by glycine hydroxymethyltransferase: Isova_0804.
(S)-Malate <=> Pyruvate. (S)-Malate + NAD+ <=> Pyruvate + CO2 + NADH + H+ (R00214, EC 1.1.1.38). Catalysed by malate dehydrogenase (oxaloacetate-decarboxylating): Isova_1566.
Acetate => Acetyl-CoA. ATP + Acetate + CoA <=> AMP + Diphosphate + Acetyl-CoA (R00235, EC 6.2.1.1). Catalysed by acetyl-CoA synthetase: Isova_0381.
10-Formyltetrahydrofolate => 5,10-Methenyltetrahydrofolate. 5,10-Methenyltetrahydrofolate + H2O <=> 10-Formyltetrahydrofolate + H+ (R01655, EC 3.5.4.9). Catalysed by methylenetetrahydrofolate dehydrogenase (NADP+) / methenyltetrahydrofolate cyclohydrolase: Isova_0805.
5,10-Methenyltetrahydrofolate => 5,10-Methylenetetrahydrofolate. 5,10-Methylenetetrahydrofolate + NADP+ <=> 5,10-Methenyltetrahydrofolate + NADPH (R01220, EC 1.5.1.5). Catalysed by methylenetetrahydrofolate dehydrogenase (NADP+) / methenyltetrahydrofolate cyclohydrolase: Isova_0805.
5,10-Methylenetetrahydrofolate => 5-Methyltetrahydrofolate. 5-Methyltetrahydrofolate + NAD+ <=> 5,10-Methylenetetrahydrofolate + NADH + H+ (R07168, EC 1.5.1.54). Catalysed by methylenetetrahydrofolate reductase (NADH): Isova_0067.
Propanoyl-CoA => Propenoyl-CoA. Propanoyl-CoA + Oxygen <=> Propenoyl-CoA + Hydrogen peroxide (R12356, EC 1.3.3.6). Catalysed by acyl-CoA oxidase: Isova_0336.
D-Ribose 5-phosphate <=> 5-Phospho-alpha-D-ribose 1-diphosphate. ATP + D-Ribose 5-phosphate <=> AMP + 5-Phospho-alpha-D-ribose 1-diphosphate (R01049, EC 2.7.6.1). Catalysed by ribose-phosphate pyrophosphokinase: Isova_2504.
2-Oxoglutarate <=> L-Glutamate. L-Glutamate + NADP+ + H2O <=> 2-Oxoglutarate + Ammonia + NADPH + H+ (R00248, EC 1.4.1.3). Catalysed by glutamate dehydrogenase (NAD(P)+): Isova_2449.
Pyruvate => Acetyl-CoA. Pyruvate + CoA + NAD+ <=> Acetyl-CoA + CO2 + NADH + H+ (R00209, EC 1.2.1.104). Catalysed by pyruvate dehydrogenase E1 component: Isova_1915; dihydrolipoyl dehydrogenase: Isova_2133; pyruvate dehydrogenase E2 component (dihydrolipoyllysine-residue acetyltransferase): Isova_1852.
Butanoyl-CoA => Crotonoyl-CoA. Butanoyl-CoA + FAD <=> FADH2 + Crotonoyl-CoA (R01175, EC 1.3.3.6). Catalysed by acyl-CoA oxidase: Isova_0336.
2-Oxoglutarate => Succinyl-CoA. 2-Oxoglutarate + CoA + NAD+ <=> Succinyl-CoA + CO2 + NADH + H+ (R08549, EC 1.2.1.105). Catalysed by dihydrolipoyl dehydrogenase: Isova_2133; multifunctional 2-oxoglutarate metabolism enzyme: Isova_2329.
alpha-D-Glucose 6-phosphate <=> beta-D-Fructose 6-phosphate (R02740, EC 5.3.1.9). Catalysed by glucose-6-phosphate isomerase: Isova_2819.
L-Serine => Ammonia + Pyruvate. L-Serine <=> Pyruvate + Ammonia (R00220, EC 4.3.1.19). Catalysed by threonine dehydratase: Isova_2467.
D-Gluconic acid => 6-Phospho-D-gluconate. ATP + D-Gluconic acid <=> ADP + 6-Phospho-D-gluconate (R01737, EC 2.7.1.12). Catalysed by gluconokinase: Isova_0726, Isova_2540.

[Other genes on the map]
Isova_1422: Alcohol dehydrogenase GroES domain protein [K22969; EC 1.1.1.47]

[Modules complete in this genome]
Serine biosynthesis, glycerate-3P => serine (M00020)
Cysteine biosynthesis, serine => cysteine (M00021)
Citrate cycle, first carbon oxidation, oxaloacetate => 2-oxoglutarate (M00010)
Citrate cycle, second carbon oxidation, 2-oxoglutarate => oxaloacetate (M00011)
Glyoxylate cycle (M00012)
Glycolysis, core module involving three-carbon compounds (M00002)
Pentose phosphate pathway (Pentose phosphate cycle) (M00004)
PRPP biosynthesis, ribose-5P => PRPP (M00005)
Pentose phosphate pathway, oxidative phase, glucose-6P => ribulose-5P (M00006)
Pentose phosphate pathway, non-oxidative phase, fructose-6P => ribose-5P (M00007)
Citrate cycle (TCA cycle, Krebs cycle) (M00009)
Glycine cleavage system (M00621)
Phosphate acetyltransferase-acetate kinase pathway, acetyl-CoA => acetate (M00579)
CAM (Crassulacean acid metabolism), dark (M00168)
Pyruvate oxidation, pyruvate => acetyl-CoA (M00307)
Methylcitrate cycle (M00982)
